# Nucleotide metabolism - Neisseria lisongii
KEGG pathway nls01232
Organism: Neisseria lisongii (Prokaryotes > Bacteria > Betaproteobacteria > Neisseria)
Genes are placed on KEGG's reference pathway by orthology. The organism may not use every step.
Class: Pathway map

Deoxyribonucleotide biosynthesis, ADP/GDP/CDP/UDP => dATP/dGTP/dCTP/dUTP (module M00053, complete in this genome):
Step 1: ADP => dADP. dADP + Thioredoxin disulfide + H2O <=> Thioredoxin + ADP (R02017, EC 1.17.4.1). Catalysed by ribonucleoside-diphosphate reductase alpha chain: nrdA (PJU73_02860); ribonucleoside-diphosphate reductase beta chain: nrdB (PJU73_02855).
Step 2: dADP <=> dATP. ATP + dADP <=> ADP + dATP (R01137, EC 2.7.4.6). Catalysed by nucleoside-diphosphate kinase: ndk (PJU73_04600).
Step 3: New starting compound: GDP => dGDP. dGDP + Thioredoxin disulfide + H2O <=> GDP + Thioredoxin (R02019, EC 1.17.4.1). Catalysed by ribonucleoside-diphosphate reductase alpha chain: nrdA; ribonucleoside-diphosphate reductase beta chain: nrdB.
Step 4: dGDP <=> dGTP. ATP + dGDP <=> ADP + dGTP (R01857, EC 2.7.4.6). Catalysed by nucleoside-diphosphate kinase: ndk.
Step 5: New starting compound: CDP => dCDP. dCDP + Thioredoxin disulfide + H2O <=> Thioredoxin + CDP (R02024, EC 1.17.4.1). Catalysed by ribonucleoside-diphosphate reductase alpha chain: nrdA; ribonucleoside-diphosphate reductase beta chain: nrdB.
Step 6: dCDP <=> dCTP. ATP + dCDP <=> ADP + dCTP (R02326, EC 2.7.4.6). Catalysed by nucleoside-diphosphate kinase: ndk.
Step 7: New starting compound: UDP <=> dUDP. dUDP + Thioredoxin disulfide + H2O <=> Thioredoxin + UDP (R02018, EC 1.17.4.1). Catalysed by ribonucleoside-diphosphate reductase alpha chain: nrdA; ribonucleoside-diphosphate reductase beta chain: nrdB.
Step 8: dUDP <=> dUTP. ATP + dUDP <=> ADP + dUTP (R02331, EC 2.7.4.6). Catalysed by nucleoside-diphosphate kinase: ndk.

Pyrimidine deoxyribonucleotide biosynthesis, UDP => dTTP (module M00938, complete in this genome):
Step 1: UDP <=> dUDP. Reaction R02018 (nrdA, nrdB), as in step 7 of module M00053.
Step 2: dUDP <=> dUTP. Reaction R02331 (ndk), as in step 8 of module M00053.
Step 3: dUTP => dUMP. dUTP + H2O <=> dUMP + Diphosphate (R02100, EC 3.6.1.23). Catalysed by dUTP diphosphatase: dut (PJU73_03525).
Step 4: dUMP => dTMP. dUMP + 5,10-Methylenetetrahydrofolate <=> Dihydrofolate + dTMP (R02101, EC 2.1.1.45). Catalysed by thymidylate synthase: PJU73_00645.
Step 5: dTMP => dTDP. ATP + dTMP <=> ADP + dTDP (R02094, EC 2.7.4.9). Catalysed by dTMP kinase: tmk (PJU73_02110).
Step 6: dTDP <=> dTTP. ATP + dTDP <=> ADP + dTTP (R02093, EC 2.7.4.6). Catalysed by nucleoside-diphosphate kinase: ndk.

Guanine ribonucleotide biosynthesis, IMP => GDP,GTP (module M00050, complete in this genome):
Step 1: IMP => Xanthosine 5'-phosphate. IMP + NAD+ + H2O <=> Xanthosine 5'-phosphate + NADH + H+ (R01130, EC 1.1.1.205). Catalysed by IMP dehydrogenase: guaB (PJU73_03080).
Step 2: Xanthosine 5'-phosphate => GMP. ATP + Xanthosine 5'-phosphate + Ammonia <=> AMP + Diphosphate + GMP (R01230, EC 6.3.5.2). Catalysed by GMP synthase (glutamine-hydrolysing): guaA (PJU73_05695). Alternatively: ATP + Xanthosine 5'-phosphate + L-Glutamine + H2O <=> AMP + Diphosphate + GMP + L-Glutamate (R01231, EC 6.3.5.2). Catalysed by GMP synthase (glutamine-hydrolysing): guaA.
Step 3: GMP <=> GDP. ATP + GMP <=> ADP + GDP (R00332, EC 2.7.4.8). Catalysed by guanylate kinase: gmk (PJU73_05590).
Step 4: GDP <=> GTP. ATP + GDP <=> ADP + GTP (R00330, EC 2.7.4.6). Catalysed by nucleoside-diphosphate kinase: ndk.

Pyrimidine ribonucleotide biosynthesis, UMP => UDP/UTP,CDP/CTP (module M00052, complete in this genome):
Step 1: UMP <=> UDP. ATP + UMP <=> ADP + UDP (R00158, EC 2.7.4.22). Catalysed by uridylate kinase: pyrH (PJU73_07670).
Step 2: UDP <=> UTP. ATP + UDP <=> ADP + UTP (R00156, EC 2.7.4.6). Catalysed by nucleoside-diphosphate kinase: ndk.
Step 3: UTP => CTP. ATP + UTP + Ammonia <=> ADP + Orthophosphate + CTP (R00571, EC 6.3.4.2). Catalysed by CTP synthase: PJU73_01830. Alternatively: ATP + UTP + L-Glutamine + H2O <=> ADP + Orthophosphate + CTP + L-Glutamate (R00573, EC 6.3.4.2). Catalysed by CTP synthase: PJU73_01830.
Step 4: CTP <=> CDP. ATP + CDP <=> ADP + CTP (R00570, EC 2.7.4.6). Catalysed by nucleoside-diphosphate kinase: ndk.

Adenine ribonucleotide biosynthesis, IMP => ADP,ATP (module M00049, complete in this genome):
Step 1: IMP => N6-(1,2-Dicarboxyethyl)-AMP. GTP + IMP + L-Aspartate <=> GDP + Orthophosphate + N6-(1,2-Dicarboxyethyl)-AMP (R01135, EC 6.3.4.4). Catalysed by adenylosuccinate synthase: PJU73_03000.
Step 2: N6-(1,2-Dicarboxyethyl)-AMP => AMP. N6-(1,2-Dicarboxyethyl)-AMP <=> Fumarate + AMP (R01083, EC 4.3.2.2). Catalysed by adenylosuccinate lyase: purB (PJU73_07915).
Step 3: AMP <=> ADP. ATP + AMP <=> 2 ADP (R00127, EC 2.7.4.3). Catalysed by adenylate kinase: adk (PJU73_02050).
Step 4: ADP <=> ATP. ATP + NDP <=> ADP + Nucleoside triphosphate (R00331, EC 2.7.4.6). Catalysed by nucleoside-diphosphate kinase: ndk.

Adenine ribonucleotide degradation, AMP => Urate (module M00958, partly present):
Step 1: AMP => IMP. Reaction R00181. No gene is listed for this step.
Step 2: IMP => Inosine. IMP + H2O <=> Inosine + Orthophosphate (R01126, EC 3.1.3.5). Catalysed by 5'/3'-nucleotidase: surE (PJU73_02875).
Step 3: From the substrate of step 1: AMP => Adenosine. AMP + H2O <=> Adenosine + Orthophosphate (R00183, EC 3.1.3.5). Catalysed by 5'/3'-nucleotidase: surE.
Step 4: Adenosine => Inosine. Adenosine + H2O <=> Inosine + Ammonia (R01560, EC 3.5.4.4). Catalysed by purine-nucleoside/S-methyl-5'-thioadenosine phosphorylase / adenosine deaminase: pgeF (PJU73_05750).
Step 5: Inosine <=> Hypoxanthine. Inosine + Orthophosphate <=> Hypoxanthine + alpha-D-Ribose 1-phosphate (R01863, EC 2.4.2.1). Catalysed by purine-nucleoside/S-methyl-5'-thioadenosine phosphorylase / adenosine deaminase: pgeF.
Step 6: Hypoxanthine => Xanthine. Reaction R01768 or R01769. No gene is listed for this step.
Step 7: Xanthine => Urate. Reaction R02103 or R02107. No gene is listed for this step.

Guanine ribonucleotide degradation, GMP => Urate (module M00959, partly present):
Step 1: GMP => Guanosine. GMP + H2O <=> Guanosine + Orthophosphate (R01227, EC 3.1.3.5). Catalysed by 5'/3'-nucleotidase: surE.
Step 2: Guanosine <=> Guanine. Guanosine + Orthophosphate <=> Guanine + alpha-D-Ribose 1-phosphate (R02147, EC 2.4.2.1). Catalysed by purine-nucleoside/S-methyl-5'-thioadenosine phosphorylase / adenosine deaminase: pgeF.
Step 3: Guanine => Xanthine. Reaction R01676. No gene is listed for this step.
Step 4: Xanthine => Urate. Reaction R02103 or R02107. No gene is listed for this step.

Further reactions:
Adenine <=> AMP. AMP + Diphosphate <=> Adenine + 5-Phospho-alpha-D-ribose 1-diphosphate (R00190, EC 2.4.2.7). Catalysed by adenine phosphoribosyltransferase: PJU73_05585.
Hypoxanthine => IMP. IMP + Diphosphate <=> Hypoxanthine + 5-Phospho-alpha-D-ribose 1-diphosphate (R01132, EC 2.4.2.8). Catalysed by hypoxanthine phosphoribosyltransferase: PJU73_00385.
dGTP => Deoxyguanosine. dGTP + H2O <=> Deoxyguanosine + Triphosphate (R01856, EC 3.1.5.1). Catalysed by dGTPase: PJU73_02195.
dGMP => Deoxyguanosine. dGMP + H2O <=> Deoxyguanosine + Orthophosphate (R01968, EC 3.1.3.5). Catalysed by 5'/3'-nucleotidase: surE.
Guanine => GMP. GMP + Diphosphate <=> Guanine + 5-Phospho-alpha-D-ribose 1-diphosphate (R01229, EC 2.4.2.8). Catalysed by hypoxanthine phosphoribosyltransferase: PJU73_00385.
dGMP <=> dGDP. ATP + dGMP <=> ADP + dGDP (R02090, EC 2.7.4.8). Catalysed by guanylate kinase: gmk.
Uracil => UMP. UMP + Diphosphate <=> Uracil + 5-Phospho-alpha-D-ribose 1-diphosphate (R00966, EC 2.4.2.9). Catalysed by uracil phosphoribosyltransferase: upp (PJU73_02495).
UMP => Uridine. UMP + H2O <=> Uridine + Orthophosphate (R00963, EC 3.1.3.5). Catalysed by 5'/3'-nucleotidase: surE.
CMP => Cytidine. CMP + H2O <=> Cytidine + Orthophosphate (R00511, EC 3.1.3.5). Catalysed by 5'/3'-nucleotidase: surE.
CMP <=> CDP. ATP + CMP <=> ADP + CDP (R00512, EC 2.7.4.25). Catalysed by CMP/dCMP kinase: cmk (PJU73_03925).
dUMP => dUDP. ATP + dUMP <=> ADP + dUDP (R02098, EC 2.7.4.9). Catalysed by dTMP kinase: tmk.
dUMP => Deoxyuridine. dUMP + H2O <=> Deoxyuridine + Orthophosphate (R02102, EC 3.1.3.5). Catalysed by 5'/3'-nucleotidase: surE.
dCMP => Deoxycytidine. dCMP + H2O <=> Deoxycytidine + Orthophosphate (R01664, EC 3.1.3.5). Catalysed by 5'/3'-nucleotidase: surE.
dCMP <=> dCDP. ATP + dCMP <=> ADP + dCDP (R01665, EC 2.7.4.25). Catalysed by CMP/dCMP kinase: cmk.
dCTP => dUTP. dCTP + H2O <=> dUTP + Ammonia (R02325, EC 3.5.4.13). Catalysed by dCTP deaminase: dcd (PJU73_02840).
dTMP => Thymidine. dTMP + H2O <=> Thymidine + Orthophosphate (R01569, EC 3.1.3.5). Catalysed by 5'/3'-nucleotidase: surE.
dTTP => dTMP. dTTP + H2O <=> dTMP + Diphosphate (R11323, EC 3.6.1.-). Catalysed by nucleoside triphosphate pyrophosphatase: PJU73_05400.
Adenosine <=> Adenine. Adenosine + Orthophosphate <=> Adenine + alpha-D-Ribose 1-phosphate (R01561, EC 2.4.2.1). Catalysed by purine-nucleoside/S-methyl-5'-thioadenosine phosphorylase / adenosine deaminase: pgeF.
Xanthine => Xanthosine 5'-phosphate. Xanthosine 5'-phosphate + Diphosphate <=> Xanthine + 5-Phospho-alpha-D-ribose 1-diphosphate (R02142, EC 2.4.2.8). Catalysed by hypoxanthine phosphoribosyltransferase: PJU73_00385.
Xanthosine 5'-phosphate => Xanthosine. Xanthosine 5'-phosphate + H2O <=> Xanthosine + Orthophosphate (R02719, EC 3.1.3.5). Catalysed by 5'/3'-nucleotidase: surE.
UTP => UMP. UTP + H2O <=> UMP + Diphosphate (R00662, EC 3.6.1.-). Catalysed by nucleoside triphosphate pyrophosphatase: PJU73_05400.
CTP => CMP. CTP + H2O <=> CMP + Diphosphate (R00515, EC 3.6.1.-). Catalysed by nucleoside triphosphate pyrophosphatase: PJU73_05400.
XTP => Xanthosine 5'-phosphate. XTP + H2O <=> Xanthosine 5'-phosphate + Diphosphate (R02720, EC 3.6.1.66). Catalysed by XTP/dITP diphosphohydrolase: rdgB (PJU73_03195).
dIDP <=> dITP. ATP + dIDP <=> ADP + dITP (R03530, EC 2.7.4.6). Catalysed by nucleoside-diphosphate kinase: ndk.
dITP => 2'-Deoxyinosine 5'-phosphate. dITP + H2O <=> 2'-Deoxyinosine 5'-phosphate + Diphosphate (R03531, EC 3.6.1.66). Catalysed by XTP/dITP diphosphohydrolase: rdgB.
2'-Deoxyinosine 5'-phosphate => Deoxyinosine. 2'-Deoxyinosine 5'-phosphate + H2O <=> Deoxyinosine + Orthophosphate (R12958, EC 3.1.3.5). Catalysed by 5'/3'-nucleotidase: surE.
IDP <=> ITP. ATP + IDP <=> ADP + ITP (R00722, EC 2.7.4.6). Catalysed by nucleoside-diphosphate kinase: ndk.
dAMP <=> dADP. ATP + dAMP <=> ADP + dADP (R01547, EC 2.7.4.3). Catalysed by adenylate kinase: adk.
dAMP => Deoxyadenosine. dAMP + H2O <=> Deoxyadenosine + Orthophosphate (R02088, EC 3.1.3.5). Catalysed by 5'/3'-nucleotidase: surE.

Modules complete in this genome:
Adenine ribonucleotide biosynthesis, IMP => ADP,ATP (M00049)
Guanine ribonucleotide biosynthesis, IMP => GDP,GTP (M00050)
Pyrimidine ribonucleotide biosynthesis, UMP => UDP/UTP,CDP/CTP (M00052)
Deoxyribonucleotide biosynthesis, ADP/GDP/CDP/UDP => dATP/dGTP/dCTP/dUTP (M00053)
Pyrimidine deoxyribonucleotide biosynthesis, UDP => dTTP (M00938)
